Transport in Lacticaseibacillus rhamnosus
Subsystem of Lactobacillus rhamnosus strain Lrh33 (Tjmoutinho/Lactobacillus), a genome-scale metabolic model of Lacticaseibacillus rhamnosus. It holds 111 reactions and 125 genes.
The model file names no subsystems; reactions are grouped by the subsystem or pathway that their identifiers have in BiGG, VMH, KEGG or MetaCyc, so a group may be only a fragment of its pathway.

reaction | equation | compartment | EC | gene rule | PMID
rxn10118_c: hydrogenase (ubiquinone-8: 2 protons) | 2 H+ [cytosol] + H2 [cytosol] + Ubiquinone-8 [cytosol] -> 2 H+ [extracellular] + Ubiquinol-8 [cytosol] | several | 1.18.99.1 | 47715_._171_._peg_._3139 or 47715_._171_._peg_._3202 or 47715_._171_._peg_._3203 | -
rxn05614_c: L-methionine R-oxide transport via ABC system | H2O [cytosol] + ATP [cytosol] + L-methionine R-oxide [extracellular] -> ADP [cytosol] + Phosphate [cytosol] + H+ [cytosol] + L-methionine R-oxide [cytosol] | several | - | (47715_._171_._peg_._228 or 47715_._171_._peg_._2651 or 47715_._171_._peg_._2944 or 47715_._171_._peg_._3237) and 47715_._171_._peg_._2942 | -
rxn10344_c: Lead (Pb+2) ABC transporter | H2O [cytosol] + ATP [cytosol] + Pb [cytosol] -> ADP [cytosol] + Phosphate [cytosol] + H+ [cytosol] + Pb [extracellular] | several | - | 47715_._171_._peg_._1243 or 47715_._171_._peg_._2391 or 47715_._171_._peg_._2805 or 47715_._171_._peg_._55 | -
rxn05582_c: glycine transport in/out via proton symport | Glycine [extracellular] + H+ [extracellular] <-> Glycine [cytosol] + H+ [cytosol] | several | 2.A.3.1.- | 47715_._171_._peg_._1821 | -
rxn05542_c: oligopeptide-transporting ATPase | H2O [cytosol] + ATP [cytosol] + L-alanylglycine [extracellular] -> ADP [cytosol] + Phosphate [cytosol] + H+ [cytosol] + L-alanylglycine [cytosol] | several | 3.6.3.23, 3.A.1.5.- | (47715_._171_._peg_._2304 or 47715_._171_._peg_._2971 or 47715_._171_._peg_._531) or (47715_._171_._peg_._2302 or 47715_._171_._peg_._2973 or 47715_._171_._peg_._534) or (47715_._171_._peg_._2303 or 47715_._171_._peg_._2970 or 47715_._171_._peg_._532) or (47715_._171_._peg_._1035 or 47715_._171_._peg_._1037 or 47715_._171_._peg_._1713 or 47715_._171_._peg_._1777 or 47715_._171_._peg_._2067 or 47715_._171_._peg_._2299 or 47715_._171_._peg_._2974 or 47715_._171_._peg_._3060) | -
rxn05545_c: Dipeptide transport via ABC system (ala-thr) | H2O [cytosol] + ATP [cytosol] + ala-L-Thr-L [extracellular] -> ADP [cytosol] + Phosphate [cytosol] + H+ [cytosol] + ala-L-Thr-L [cytosol] | several | 3.A.1.5.- | (47715_._171_._peg_._2304 or 47715_._171_._peg_._2971 or 47715_._171_._peg_._531) or (47715_._171_._peg_._2302 or 47715_._171_._peg_._2973 or 47715_._171_._peg_._534) or (47715_._171_._peg_._2303 or 47715_._171_._peg_._2970 or 47715_._171_._peg_._532) or (47715_._171_._peg_._1035 or 47715_._171_._peg_._1037 or 47715_._171_._peg_._1713 or 47715_._171_._peg_._1777 or 47715_._171_._peg_._2067 or 47715_._171_._peg_._2299 or 47715_._171_._peg_._2974 or 47715_._171_._peg_._3060) | -
rxn05541_c: Dipeptide transport via ABC system (ala-glu) | H2O [cytosol] + ATP [cytosol] + ala-L-glu-L [extracellular] -> ADP [cytosol] + Phosphate [cytosol] + H+ [cytosol] + ala-L-glu-L [cytosol] | several | 3.A.1.5.- | (47715_._171_._peg_._2304 or 47715_._171_._peg_._2971 or 47715_._171_._peg_._531) or (47715_._171_._peg_._2302 or 47715_._171_._peg_._2973 or 47715_._171_._peg_._534) or (47715_._171_._peg_._2303 or 47715_._171_._peg_._2970 or 47715_._171_._peg_._532) or (47715_._171_._peg_._1035 or 47715_._171_._peg_._1037 or 47715_._171_._peg_._1713 or 47715_._171_._peg_._1777 or 47715_._171_._peg_._2067 or 47715_._171_._peg_._2299 or 47715_._171_._peg_._2974 or 47715_._171_._peg_._3060) | -
rxn05647_c: salicin transport via PEP:Pyr PTS | Phosphoenolpyruvate [cytosol] + Salicin [extracellular] <-> Pyruvate [cytosol] + Salicin-6P [cytosol] | several | - | (47715_._171_._peg_._2754 or 47715_._171_._peg_._3093 or 47715_._171_._peg_._3154) and (47715_._171_._peg_._2754 or 47715_._171_._peg_._3093 or 47715_._171_._peg_._3154) and (47715_._171_._peg_._2754 or 47715_._171_._peg_._3093 or 47715_._171_._peg_._3154) and 47715_._171_._peg_._1373 | -
rxn05569_c: D-glucosamine transport via PEP:Pyr PTS | Phosphoenolpyruvate [cytosol] + GLUM [extracellular] <-> Pyruvate [cytosol] + D-Glucosamine phosphate [cytosol] | several | - | 47715_._171_._peg_._1373 | -
rxn05560_c: D-fructose transport via PEP:Pyr PTS | Phosphoenolpyruvate [cytosol] + D-Fructose [extracellular] <-> Pyruvate [cytosol] + D-fructose-1-phosphate [cytosol] | several | - | 47715_._171_._peg_._1373 and 47715_._171_._peg_._2477 and 47715_._171_._peg_._2477 and 47715_._171_._peg_._2477 | -
rxn05617_c: mannitol transport via PEP:Pyr PTS | Phosphoenolpyruvate [cytosol] + D-Mannitol [extracellular] <-> Pyruvate [cytosol] + D-mannitol-1-phosphate [cytosol] | several | - | 47715_._171_._peg_._1373 and 47715_._171_._peg_._984 and 47715_._171_._peg_._984 and 47715_._171_._peg_._986 | -
rxn05607_c: maltose transport via PEP:Pyr PTS | Phosphoenolpyruvate [cytosol] + Maltose [extracellular] <-> Pyruvate [cytosol] + maltose-6-phosphate [cytosol] | several | - | 47715_._171_._peg_._1373 and 47715_._171_._peg_._1920 and 47715_._171_._peg_._1920 | -
rxn05655_c: sucrose transport via PEP:Pyr PTS | Phosphoenolpyruvate [cytosol] + Sucrose [extracellular] <-> Pyruvate [cytosol] + 6-Phosphosucrose [cytosol] | several | - | (47715_._171_._peg_._867 or 47715_._171_._peg_._868) and (47715_._171_._peg_._867 or 47715_._171_._peg_._868) and 47715_._171_._peg_._1373 | -
rxn05567_c: Galactitol transport via PEP:Pyr PTS | Phosphoenolpyruvate [cytosol] + Dulcose [extracellular] <-> Pyruvate [cytosol] + Galactitol 1-phosphate [cytosol] | several | - | (47715_._171_._peg_._1665 or 47715_._171_._peg_._1973) and 47715_._171_._peg_._1373 and 47715_._171_._peg_._1974 and 47715_._171_._peg_._829 | -
rxn05485_c: N-Acetyl-D-glucosamine transport via PEP:Pyr PTS | Phosphoenolpyruvate [cytosol] + N-Acetyl-D-glucosamine [extracellular] <-> Pyruvate [cytosol] + N-Acetyl-D-glucosamine 6-phosphate [cytosol] | several | - | 47715_._171_._peg_._1373 | -
rxn05501_c: arbutin transport via PEP:Pyr PTS | Phosphoenolpyruvate [cytosol] + Ursin [extracellular] <-> Pyruvate [cytosol] + Arbutin-6P [cytosol] | several | - | (47715_._171_._peg_._2754 or 47715_._171_._peg_._3093 or 47715_._171_._peg_._3154) and (47715_._171_._peg_._2754 or 47715_._171_._peg_._3093 or 47715_._171_._peg_._3154) and (47715_._171_._peg_._2754 or 47715_._171_._peg_._3093 or 47715_._171_._peg_._3154) and 47715_._171_._peg_._1373 | -
rxn10865_c: Lactose transport via PEP:Pyr PTS | Phosphoenolpyruvate [cytosol] + LACT [extracellular] <-> Pyruvate [cytosol] + Lactose-6-phosphate [cytosol] | several | - | (47715_._171_._peg_._1100 or 47715_._171_._peg_._392) or (47715_._171_._peg_._1098 or 47715_._171_._peg_._390) or (47715_._171_._peg_._1100 or 47715_._171_._peg_._392) | -
rxn10184_c: D-sorbitol transport via PEP:Pyr PTS | Phosphoenolpyruvate [cytosol] + Sorbitol [extracellular] <-> Pyruvate [cytosol] + Sorbitol 6-phosphate [cytosol] | several | - | 47715_._171_._peg_._1373 and 47715_._171_._peg_._2443 and 47715_._171_._peg_._2445 | -
rxn05610_c: D-mannose transport via PEP:Pyr PTS | Phosphoenolpyruvate [cytosol] + D-Mannose [extracellular] <-> Pyruvate [cytosol] + D-mannose-6-phosphate [cytosol] | several | - | 47715_._171_._peg_._1764 or ((47715_._171_._peg_._1658 or 47715_._171_._peg_._1762) and (47715_._171_._peg_._1658 or 47715_._171_._peg_._1762) and (47715_._171_._peg_._1763 or 47715_._171_._peg_._1981) and 47715_._171_._peg_._1373) | -
rxn05226_c: D-glucose transport via PEP:Pyr PTS | D-Glucose [extracellular] + Phosphoenolpyruvate [cytosol] <-> Pyruvate [cytosol] + D-glucose-6-phosphate [cytosol] | several | - | 47715_._171_._peg_._1373 or (47715_._171_._peg_._1920 and 47715_._171_._peg_._1920) | -
rxn02005_c: trehalose transport via PEP:Pyr PTS | Phosphoenolpyruvate [cytosol] + TRHL [extracellular] <-> Pyruvate [cytosol] + Trehalose 6-phosphate [cytosol] | several | - | 47715_._171_._peg_._1373 and 47715_._171_._peg_._930 and 47715_._171_._peg_._930 | -
rxn05518_c: cellobiose transport via PEP:Pyr PTS | Phosphoenolpyruvate [cytosol] + CELB [extracellular] <-> Pyruvate [cytosol] + cellobiose 6-phoshate [cytosol] | several | - | ((47715_._171_._peg_._1902 or 47715_._171_._peg_._1964 or 47715_._171_._peg_._2287 or 47715_._171_._peg_._2778 or 47715_._171_._peg_._651 or 47715_._171_._peg_._851) and (47715_._171_._peg_._1905 or 47715_._171_._peg_._1970 or 47715_._171_._peg_._2291 or 47715_._171_._peg_._2780 or 47715_._171_._peg_._650)) or (47715_._171_._peg_._1904 or 47715_._171_._peg_._1969 or 47715_._171_._peg_._2781 or 47715_._171_._peg_._624 or 47715_._171_._peg_._652 or 47715_._171_._peg_._849) | -
rxn05516_c: Cadmium-translocating P-type ATPase | H2O [cytosol] + ATP [cytosol] + Cd2+ [cytosol] -> ADP [cytosol] + Phosphate [cytosol] + H+ [cytosol] + Cd2+ [extracellular] | several | 3.6.3.3, 3.6.3.46, 3.A.3.-.- | 47715_._171_._peg_._1243 or 47715_._171_._peg_._2391 or 47715_._171_._peg_._2805 or 47715_._171_._peg_._55 | -
rxn05158_c: ATP phosphohydrolase (glycerol-3-phosphate-importing) | H2O [cytosol] + ATP [cytosol] + Glycerol-3-phosphate [extracellular] -> ADP [cytosol] + Phosphate [cytosol] + H+ [cytosol] + Glycerol-3-phosphate [cytosol] | several | 3.6.3.20, 7.6.2.j | 47715_._171_._peg_._1681 or 47715_._171_._peg_._1679 or 47715_._171_._peg_._1680 | -
rxn05319_c: H2Ot5 | H2O [cytosol] -> H2O [extracellular] | several | - | - | -
rxn05539_c: oligopeptide-transporting ATPase | H2O [cytosol] + ATP [cytosol] + Cys-Gly [extracellular] -> ADP [cytosol] + Phosphate [cytosol] + H+ [cytosol] + Cys-Gly [cytosol] | several | 3.6.3.23, 3.A.1.5.- | (47715_._171_._peg_._2304 or 47715_._171_._peg_._2971 or 47715_._171_._peg_._531) or (47715_._171_._peg_._2302 or 47715_._171_._peg_._2973 or 47715_._171_._peg_._534) or (47715_._171_._peg_._2303 or 47715_._171_._peg_._2970 or 47715_._171_._peg_._532) or (47715_._171_._peg_._1035 or 47715_._171_._peg_._1037 or 47715_._171_._peg_._1713 or 47715_._171_._peg_._1777 or 47715_._171_._peg_._2067 or 47715_._171_._peg_._2299 or 47715_._171_._peg_._2974 or 47715_._171_._peg_._3060) | -
rxn05571_c: D-gluconate transport via proton symport, reversible | H+ [extracellular] + GLCN [extracellular] <-> H+ [cytosol] + GLCN [cytosol] | several | - | 47715_._171_._peg_._2139 | -
rxn05466_c: Ammonia transport via diffusion | NH3 [extracellular] <-> NH3 [cytosol] | several | - | 47715_._171_._peg_._904 | -
rxn05585_c: hexanesulfonate transport via ABC system | H2O [cytosol] + ATP [cytosol] + hexanesulfonate [extracellular] -> ADP [cytosol] + Phosphate [cytosol] + H+ [cytosol] + hexanesulfonate [cytosol] | several | - | 47715_._171_._peg_._2349 | -
rxn05555_c: iron (II) transport via ABC system | H2O [cytosol] + ATP [cytosol] + Fe2+ [extracellular] -> ADP [cytosol] + Phosphate [cytosol] + H+ [cytosol] + Fe2+ [cytosol] | several | - | 47715_._171_._peg_._2171 | -
rxn05535_c: oligopeptide-transporting ATPase | H2O [cytosol] + ATP [cytosol] + Gly-Met [extracellular] -> ADP [cytosol] + Phosphate [cytosol] + H+ [cytosol] + Gly-Met [cytosol] | several | 3.6.3.23, 3.A.1.5.- | (47715_._171_._peg_._2304 or 47715_._171_._peg_._2971 or 47715_._171_._peg_._531) or (47715_._171_._peg_._2302 or 47715_._171_._peg_._2973 or 47715_._171_._peg_._534) or (47715_._171_._peg_._2303 or 47715_._171_._peg_._2970 or 47715_._171_._peg_._532) or (47715_._171_._peg_._1035 or 47715_._171_._peg_._1037 or 47715_._171_._peg_._1713 or 47715_._171_._peg_._1777 or 47715_._171_._peg_._2067 or 47715_._171_._peg_._2299 or 47715_._171_._peg_._2974 or 47715_._171_._peg_._3060) | -
rxn05145_c: phosphate-transporting ATPase | H2O [cytosol] + ATP [cytosol] + Phosphate [extracellular] <-> ADP [cytosol] + 2 Phosphate [cytosol] + H+ [cytosol] | several | 3.6.3.27, 3.A.1.7.-, 7.3.2.1 | (47715_._171_._peg_._2928 or 47715_._171_._peg_._706) and (47715_._171_._peg_._2931 or 47715_._171_._peg_._2932) and 47715_._171_._peg_._2929 and 47715_._171_._peg_._2930 | -
rxn05219_c: nonpolar-amino-acid-transporting ATPase | H2O [cytosol] + ATP [cytosol] + L-Methionine [extracellular] -> ADP [cytosol] + Phosphate [cytosol] + L-Methionine [cytosol] + H+ [cytosol] | several | 3.6.3.22 | (47715_._171_._peg_._228 or 47715_._171_._peg_._2651 or 47715_._171_._peg_._2944 or 47715_._171_._peg_._3237) and 47715_._171_._peg_._2942 | -
rxn10113_c: cytochrome oxidase bo3 (ubiquinol-8: 2.5 protons) | 0.5 O2 [cytosol] + 2.5 H+ [cytosol] + Ubiquinol-8 [cytosol] -> H2O [cytosol] + 2.5 H+ [extracellular] + Ubiquinone-8 [cytosol] | several | - | (47715_._171_._peg_._3139 or 47715_._171_._peg_._3202 or 47715_._171_._peg_._3203) and (47715_._171_._peg_._3140 or 47715_._171_._peg_._3202 or 47715_._171_._peg_._3203) | -
rxn05184_c: Choline ABC transport | H2O [cytosol] + ATP [cytosol] + Choline sulfate [extracellular] -> ADP [cytosol] + Phosphate [cytosol] + H+ [cytosol] + Choline sulfate [cytosol] | several | - | 47715_._171_._peg_._2392 | -
rxn05150_c: zinc transport via ABC system | H2O [cytosol] + ATP [cytosol] + Zn2+ [extracellular] -> ADP [cytosol] + Phosphate [cytosol] + Zn2+ [cytosol] + H+ [cytosol] | several | 3.A.1.15.-, 7.2.2.s | 47715_._171_._peg_._2141 | -
rxn05159_c: choline transport via ABC system | H2O [cytosol] + ATP [cytosol] + Choline [extracellular] -> ADP [cytosol] + Phosphate [cytosol] + H+ [cytosol] + Choline [cytosol] | several | - | 47715_._171_._peg_._2392 | -
rxn05533_c: oligopeptide-transporting ATPase | H2O [cytosol] + ATP [cytosol] + ala-L-asp-L [extracellular] -> ADP [cytosol] + Phosphate [cytosol] + H+ [cytosol] + ala-L-asp-L [cytosol] | several | 3.6.3.23, 3.A.1.5.- | (47715_._171_._peg_._2304 or 47715_._171_._peg_._2971 or 47715_._171_._peg_._531) or (47715_._171_._peg_._2302 or 47715_._171_._peg_._2973 or 47715_._171_._peg_._534) or (47715_._171_._peg_._2303 or 47715_._171_._peg_._2970 or 47715_._171_._peg_._532) or (47715_._171_._peg_._1035 or 47715_._171_._peg_._1037 or 47715_._171_._peg_._1713 or 47715_._171_._peg_._1777 or 47715_._171_._peg_._2067 or 47715_._171_._peg_._2299 or 47715_._171_._peg_._2974 or 47715_._171_._peg_._3060) | -
rxn05612_c: melibiose transport in via symport | H+ [extracellular] + Melibiose [extracellular] <-> H+ [cytosol] + Melibiose [cytosol] | several | - | 47715_._171_._peg_._2166 | -
rxn05552_c: ethanesulfonate transport via ABC system | H2O [cytosol] + ATP [cytosol] + ethanesulfonate [extracellular] -> ADP [cytosol] + Phosphate [cytosol] + H+ [cytosol] + ethanesulfonate [cytosol] | several | - | 47715_._171_._peg_._2349 | -
rxn05172_c: ATP phosphohydrolase (taurine-importing) | H2O [cytosol] + ATP [cytosol] + Taurine [extracellular] -> ADP [cytosol] + Phosphate [cytosol] + H+ [cytosol] + Taurine [cytosol] | several | 3.6.3.36, 3.A.1.17.- | 47715_._171_._peg_._2349 | -
rxn12850_c: Gly-Phe ABC transporters | H2O [cytosol] + ATP [cytosol] + Gly-Phe [extracellular] -> ADP [cytosol] + Phosphate [cytosol] + H+ [cytosol] + Gly-Phe [cytosol] | several | 3.A.1.5.- | (47715_._171_._peg_._2304 or 47715_._171_._peg_._2971 or 47715_._171_._peg_._531) or (47715_._171_._peg_._2302 or 47715_._171_._peg_._2973 or 47715_._171_._peg_._534) or (47715_._171_._peg_._2303 or 47715_._171_._peg_._2970 or 47715_._171_._peg_._532) or (47715_._171_._peg_._1035 or 47715_._171_._peg_._1037 or 47715_._171_._peg_._1713 or 47715_._171_._peg_._1777 or 47715_._171_._peg_._2067 or 47715_._171_._peg_._2299 or 47715_._171_._peg_._2974 or 47715_._171_._peg_._3060) | -
rxn05649_c: D-serine transport via proton symport | H+ [extracellular] + D-Serine [extracellular] <-> H+ [cytosol] + D-Serine [cytosol] | several | 2.A.3.1.- | 47715_._171_._peg_._1821 | -
rxn05307_c: SERt2 | L-Serine [extracellular] + H+ [extracellular] <-> L-Serine [cytosol] + H+ [cytosol] | several | 2.A.42.-.- | 47715_._171_._peg_._1821 | -
rxn05671_c: D-xylose transport in via proton symport | H+ [extracellular] + Xylose [extracellular] <-> H+ [cytosol] + Xylose [cytosol] | several | - | 47715_._171_._peg_._1400 or 47715_._171_._peg_._665 | -
rxn05183_c: D-methionine transport via ABC system | H2O [cytosol] + ATP [cytosol] + D-Methionine [extracellular] -> ADP [cytosol] + Phosphate [cytosol] + H+ [cytosol] + D-Methionine [cytosol] | several | 7.4.2.j | (47715_._171_._peg_._228 or 47715_._171_._peg_._2651 or 47715_._171_._peg_._2944 or 47715_._171_._peg_._3237) and 47715_._171_._peg_._2942 | -
rxn05193_c: Butyro-betaine ABC transport | H2O [cytosol] + ATP [cytosol] + Butyro-betaine [extracellular] -> ADP [cytosol] + Phosphate [cytosol] + H+ [cytosol] + Butyro-betaine [cytosol] | several | - | (47715_._171_._peg_._1459 or 47715_._171_._peg_._2529 or 47715_._171_._peg_._58) and (47715_._171_._peg_._1460 or 47715_._171_._peg_._2529 or 47715_._171_._peg_._58) and (47715_._171_._peg_._1461 or 47715_._171_._peg_._2530 or 47715_._171_._peg_._59) | -
rxn12848_c: Gly-Cys ABC transporters | H2O [cytosol] + ATP [cytosol] + Gly-Cys [extracellular] -> ADP [cytosol] + Phosphate [cytosol] + H+ [cytosol] + Gly-Cys [cytosol] | several | 3.A.1.5.- | (47715_._171_._peg_._2304 or 47715_._171_._peg_._2971 or 47715_._171_._peg_._531) or (47715_._171_._peg_._2302 or 47715_._171_._peg_._2973 or 47715_._171_._peg_._534) or (47715_._171_._peg_._2303 or 47715_._171_._peg_._2970 or 47715_._171_._peg_._532) or (47715_._171_._peg_._1035 or 47715_._171_._peg_._1037 or 47715_._171_._peg_._1713 or 47715_._171_._peg_._1777 or 47715_._171_._peg_._2067 or 47715_._171_._peg_._2299 or 47715_._171_._peg_._2974 or 47715_._171_._peg_._3060) | -
rxn05202_c: Xanthine ion-coupled transport | H+ [extracellular] + XAN [extracellular] <-> H+ [cytosol] + XAN [cytosol] | several | 2.A.40.-.- | 47715_._171_._peg_._3076 | -
rxn05547_c: oligopeptide-transporting ATPase | H2O [cytosol] + ATP [cytosol] + Gly-Gln [extracellular] -> ADP [cytosol] + Phosphate [cytosol] + H+ [cytosol] + Gly-Gln [cytosol] | several | 3.6.3.23, 3.A.1.5.- | (47715_._171_._peg_._2304 or 47715_._171_._peg_._2971 or 47715_._171_._peg_._531) or (47715_._171_._peg_._2302 or 47715_._171_._peg_._2973 or 47715_._171_._peg_._534) or (47715_._171_._peg_._2303 or 47715_._171_._peg_._2970 or 47715_._171_._peg_._532) or (47715_._171_._peg_._1035 or 47715_._171_._peg_._1037 or 47715_._171_._peg_._1713 or 47715_._171_._peg_._1777 or 47715_._171_._peg_._2067 or 47715_._171_._peg_._2299 or 47715_._171_._peg_._2974 or 47715_._171_._peg_._3060) | -
rxn05645_c: riboflavin transport in via proton symport | H+ [extracellular] + Riboflavin [extracellular] <-> H+ [cytosol] + Riboflavin [cytosol] | several | - | 47715_._171_._peg_._135 | -
rxn05608_c: ATP phosphohydrolase (disaccharide-importing) | H2O [cytosol] + ATP [cytosol] + Amylotriose [extracellular] -> ADP [cytosol] + Phosphate [cytosol] + H+ [cytosol] + Amylotriose [cytosol] | several | 3.6.3.18 | 47715_._171_._peg_._516 | -
rxn05494_c: D-alanine transport via proton symport | H+ [extracellular] + D-Alanine [extracellular] <-> H+ [cytosol] + D-Alanine [cytosol] | several | 2.A.3.1.- | 47715_._171_._peg_._1821 or 47715_._171_._peg_._1821 | -
rxn05549_c: monosaccharide-transporting ATPase | H2O [cytosol] + ATP [cytosol] + Thyminose [extracellular] -> ADP [cytosol] + Phosphate [cytosol] + H+ [cytosol] + Thyminose [cytosol] | several | 3.6.3.17 | 47715_._171_._peg_._791 and 47715_._171_._peg_._792 and 47715_._171_._peg_._793 | -
rxn05170_c: Maltose-ABC transport | H2O [cytosol] + ATP [cytosol] + Maltose [extracellular] -> ADP [cytosol] + Phosphate [cytosol] + H+ [cytosol] + Maltose [cytosol] | several | 3.6.3.18, 3.6.3.19, 3.A.1.1.- | 47715_._171_._peg_._516 | -
rxn05594_c: Isethionate transport via ABC system | H2O [cytosol] + ATP [cytosol] + Isethionate [extracellular] -> ADP [cytosol] + Phosphate [cytosol] + H+ [cytosol] + Isethionate [cytosol] | several | - | 47715_._171_._peg_._2349 | -
rxn05512_c: butanesulfonate transport via ABC system | H2O [cytosol] + ATP [cytosol] + butanesulfonate [extracellular] -> ADP [cytosol] + Phosphate [cytosol] + H+ [cytosol] + butanesulfonate [cytosol] | several | - | 47715_._171_._peg_._2349 | -
rxn09674_c: L-lysine reversible transport via proton symport | L-Lysine [extracellular] + H+ [extracellular] <-> L-Lysine [cytosol] + H+ [cytosol] | several | - | 47715_._171_._peg_._2675 or 47715_._171_._peg_._3104 | -
rxn05181_c: Glycine betaine transport via ABC system | H2O [cytosol] + ATP [cytosol] + BET [extracellular] -> ADP [cytosol] + Phosphate [cytosol] + H+ [cytosol] + BET [cytosol] | several | 3.A.1.12.- | ((47715_._171_._peg_._1459 or 47715_._171_._peg_._2529 or 47715_._171_._peg_._58) and (47715_._171_._peg_._1460 or 47715_._171_._peg_._2529 or 47715_._171_._peg_._58) and (47715_._171_._peg_._1461 or 47715_._171_._peg_._2530 or 47715_._171_._peg_._59)) or (47715_._171_._peg_._1461 or 47715_._171_._peg_._2530 or 47715_._171_._peg_._59) | -
rxn12851_c: Gly-Try ABC transporters | H2O [cytosol] + ATP [cytosol] + Gly-Tyr [extracellular] -> ADP [cytosol] + Phosphate [cytosol] + H+ [cytosol] + Gly-Tyr [cytosol] | several | 3.A.1.5.- | (47715_._171_._peg_._2304 or 47715_._171_._peg_._2971 or 47715_._171_._peg_._531) or (47715_._171_._peg_._2302 or 47715_._171_._peg_._2973 or 47715_._171_._peg_._534) or (47715_._171_._peg_._2303 or 47715_._171_._peg_._2970 or 47715_._171_._peg_._532) or (47715_._171_._peg_._1035 or 47715_._171_._peg_._1037 or 47715_._171_._peg_._1713 or 47715_._171_._peg_._1777 or 47715_._171_._peg_._2067 or 47715_._171_._peg_._2299 or 47715_._171_._peg_._2974 or 47715_._171_._peg_._3060) | -
rxn05195_c: ATP phosphohydrolase (ferric-ion-transporting) | H2O [cytosol] + ATP [cytosol] + fe3 [extracellular] -> ADP [cytosol] + Phosphate [cytosol] + H+ [cytosol] + fe3 [cytosol] | several | 3.6.3.30, 7.2.2.e | - | -
rxn05209_c: Proton sodium antiport | H+ [cytosol] + Na+ [extracellular] <-> H+ [extracellular] + Na+ [cytosol] | several | - | 47715_._171_._peg_._1144 or 47715_._171_._peg_._915 or 47715_._171_._peg_._915 | -
rxn05618_c: manganese transport in via proton symport | Mn2+ [extracellular] + H+ [extracellular] -> Mn2+ [cytosol] + H+ [cytosol] | several | 2.A.55.-.- | 47715_._171_._peg_._1509 or 47715_._171_._peg_._1641 | -
rxn10474_c: cobalt transport in/out via permease (no H+) | Co2+ [cytosol] <-> Co2+ [extracellular] | several | - | 47715_._171_._peg_._1204 or 47715_._171_._peg_._1773 or 47715_._171_._peg_._316 | -
rxn05504_c: arsenobetaine transport in via ABC system | H2O [cytosol] + ATP [cytosol] + ARSENOBETAINE [extracellular] -> ADP [cytosol] + Phosphate [cytosol] + H+ [cytosol] + ARSENOBETAINE [cytosol] | several | - | (47715_._171_._peg_._1459 or 47715_._171_._peg_._2529 or 47715_._171_._peg_._58) and (47715_._171_._peg_._1460 or 47715_._171_._peg_._2529 or 47715_._171_._peg_._58) and (47715_._171_._peg_._1461 or 47715_._171_._peg_._2530 or 47715_._171_._peg_._59) | -
rxn05613_c: L-methionine S-oxide transport via ABC system | H2O [cytosol] + ATP [cytosol] + L-Methionine S-oxide [extracellular] -> ADP [cytosol] + Phosphate [cytosol] + H+ [cytosol] + L-Methionine S-oxide [cytosol] | several | - | (47715_._171_._peg_._228 or 47715_._171_._peg_._2651 or 47715_._171_._peg_._2944 or 47715_._171_._peg_._3237) and 47715_._171_._peg_._2942 | -
rxn10343_c: Mercury (Hg+2) ABC transporter | H2O [cytosol] + ATP [cytosol] + Hg2+ [cytosol] -> ADP [cytosol] + Phosphate [cytosol] + H+ [cytosol] + Hg2+ [extracellular] | several | - | 47715_._171_._peg_._1243 or 47715_._171_._peg_._2391 or 47715_._171_._peg_._2805 or 47715_._171_._peg_._55 | -
rxn05544_c: oligopeptide-transporting ATPase | H2O [cytosol] + ATP [cytosol] + Ala-Leu [extracellular] -> ADP [cytosol] + Phosphate [cytosol] + H+ [cytosol] + Ala-Leu [cytosol] | several | 3.6.3.23, 3.A.1.5.- | (47715_._171_._peg_._2304 or 47715_._171_._peg_._2971 or 47715_._171_._peg_._531) or (47715_._171_._peg_._2302 or 47715_._171_._peg_._2973 or 47715_._171_._peg_._534) or (47715_._171_._peg_._2303 or 47715_._171_._peg_._2970 or 47715_._171_._peg_._532) or (47715_._171_._peg_._1035 or 47715_._171_._peg_._1037 or 47715_._171_._peg_._1713 or 47715_._171_._peg_._1777 or 47715_._171_._peg_._2067 or 47715_._171_._peg_._2299 or 47715_._171_._peg_._2974 or 47715_._171_._peg_._3060) | -
rxn05599_c: cysteate transport via ABC system | H2O [cytosol] + ATP [cytosol] + L-Cysteate [extracellular] -> ADP [cytosol] + Phosphate [cytosol] + H+ [cytosol] + L-Cysteate [cytosol] | several | - | 47715_._171_._peg_._2349 | -
rxn05537_c: oligopeptide-transporting ATPase | H2O [cytosol] + ATP [cytosol] + gly-asp-L [extracellular] -> ADP [cytosol] + Phosphate [cytosol] + H+ [cytosol] + gly-asp-L [cytosol] | several | 3.6.3.23 | (47715_._171_._peg_._2304 or 47715_._171_._peg_._2971 or 47715_._171_._peg_._531) or (47715_._171_._peg_._2302 or 47715_._171_._peg_._2973 or 47715_._171_._peg_._534) or (47715_._171_._peg_._2303 or 47715_._171_._peg_._2970 or 47715_._171_._peg_._532) or (47715_._171_._peg_._1035 or 47715_._171_._peg_._1037 or 47715_._171_._peg_._1713 or 47715_._171_._peg_._1777 or 47715_._171_._peg_._2067 or 47715_._171_._peg_._2299 or 47715_._171_._peg_._2974 or 47715_._171_._peg_._3060) | -
rxn05620_c: MOPS transport via ABC system | H2O [cytosol] + ATP [cytosol] + MOPS [extracellular] -> ADP [cytosol] + Phosphate [cytosol] + H+ [cytosol] + MOPS [cytosol] | several | - | 47715_._171_._peg_._2349 | -
rxn10806_c: cytochrome oxidase bd (menaquinol-8: 2 protons) | 0.5 O2 [cytosol] + 2 H+ [cytosol] + Menaquinol 8 [cytosol] -> H2O [cytosol] + 2 H+ [extracellular] + Menaquinone 8 [cytosol] | several | - | (47715_._171_._peg_._3139 or 47715_._171_._peg_._3202 or 47715_._171_._peg_._3203) or (47715_._171_._peg_._3140 or 47715_._171_._peg_._3202 or 47715_._171_._peg_._3203) | -
rxn05192_c: Crotono-betaine ABC transport | H2O [cytosol] + ATP [cytosol] + crotonobetaine [extracellular] -> ADP [cytosol] + Phosphate [cytosol] + H+ [cytosol] + crotonobetaine [cytosol] | several | - | (47715_._171_._peg_._1459 or 47715_._171_._peg_._2529 or 47715_._171_._peg_._58) and (47715_._171_._peg_._1460 or 47715_._171_._peg_._2529 or 47715_._171_._peg_._58) and (47715_._171_._peg_._1461 or 47715_._171_._peg_._2530 or 47715_._171_._peg_._59) | -
rxn05656_c: sulfoacetate transport via ABC system | H2O [cytosol] + ATP [cytosol] + Sulfoacetate [extracellular] -> ADP [cytosol] + Phosphate [cytosol] + H+ [cytosol] + Sulfoacetate [cytosol] | several | - | 47715_._171_._peg_._2349 | -
rxn05538_c: Dipeptide transport via ABC system (gly-pro-L) | H2O [cytosol] + ATP [cytosol] + gly-pro-L [extracellular] -> ADP [cytosol] + Phosphate [cytosol] + H+ [cytosol] + gly-pro-L [cytosol] | several | 3.A.1.5.- | (47715_._171_._peg_._2304 or 47715_._171_._peg_._2971 or 47715_._171_._peg_._531) or (47715_._171_._peg_._2302 or 47715_._171_._peg_._2973 or 47715_._171_._peg_._534) or (47715_._171_._peg_._2303 or 47715_._171_._peg_._2970 or 47715_._171_._peg_._532) or (47715_._171_._peg_._1035 or 47715_._171_._peg_._1037 or 47715_._171_._peg_._1713 or 47715_._171_._peg_._1777 or 47715_._171_._peg_._2067 or 47715_._171_._peg_._2299 or 47715_._171_._peg_._2974 or 47715_._171_._peg_._3060) | -
rxn10174_c: maltohexaose transport via ABC system | H2O [cytosol] + ATP [cytosol] + Maltohexaose [extracellular] -> ADP [cytosol] + Phosphate [cytosol] + H+ [cytosol] + Maltohexaose [cytosol] | several | - | 47715_._171_._peg_._516 | -
rxn12849_c: Gly-Leu ABC transporters | H2O [cytosol] + ATP [cytosol] + Gly-Leu [extracellular] -> ADP [cytosol] + Phosphate [cytosol] + H+ [cytosol] + Gly-Leu [cytosol] | several | 3.A.1.5.- | (47715_._171_._peg_._2304 or 47715_._171_._peg_._2971 or 47715_._171_._peg_._531) or (47715_._171_._peg_._2302 or 47715_._171_._peg_._2973 or 47715_._171_._peg_._534) or (47715_._171_._peg_._2303 or 47715_._171_._peg_._2970 or 47715_._171_._peg_._532) or (47715_._171_._peg_._1035 or 47715_._171_._peg_._1037 or 47715_._171_._peg_._1713 or 47715_._171_._peg_._1777 or 47715_._171_._peg_._2067 or 47715_._171_._peg_._2299 or 47715_._171_._peg_._2974 or 47715_._171_._peg_._3060) | -
rxn05149_c: ABC-type manganese permease complex | H2O [cytosol] + ATP [cytosol] + Mn2+ [extracellular] -> ADP [cytosol] + Phosphate [cytosol] + Mn2+ [cytosol] + H+ [cytosol] | several | 3.6.3.35, 3.A.1.15.-, 7.2.2.c | 47715_._171_._peg_._2369 and 47715_._171_._peg_._2370 and 47715_._171_._peg_._2371 | -
rxn05468_c: O2 transport via diffusion | O2 [extracellular] <-> O2 [cytosol] | several | - | - | -
rxn05534_c: Dipeptide transport via ABC system (gly-glu) | H2O [cytosol] + ATP [cytosol] + gly-glu-L [extracellular] -> ADP [cytosol] + Phosphate [cytosol] + H+ [cytosol] + gly-glu-L [cytosol] | several | - | (47715_._171_._peg_._2304 or 47715_._171_._peg_._2971 or 47715_._171_._peg_._531) or (47715_._171_._peg_._2302 or 47715_._171_._peg_._2973 or 47715_._171_._peg_._534) or (47715_._171_._peg_._2303 or 47715_._171_._peg_._2970 or 47715_._171_._peg_._532) or (47715_._171_._peg_._1035 or 47715_._171_._peg_._1037 or 47715_._171_._peg_._1713 or 47715_._171_._peg_._1777 or 47715_._171_._peg_._2067 or 47715_._171_._peg_._2299 or 47715_._171_._peg_._2974 or 47715_._171_._peg_._3060) | -
rxn05621_c: methanesulfonate transport via ABC system | H2O [cytosol] + ATP [cytosol] + methanesulfonate [extracellular] -> ADP [cytosol] + Phosphate [cytosol] + H+ [cytosol] + methanesulfonate [cytosol] | several | - | 47715_._171_._peg_._2349 | -
rxn05540_c: oligopeptide-transporting ATPase | H2O [cytosol] + ATP [cytosol] + Ala-Gln [extracellular] -> ADP [cytosol] + Phosphate [cytosol] + H+ [cytosol] + Ala-Gln [cytosol] | several | 3.6.3.23, 3.A.1.5.- | (47715_._171_._peg_._2304 or 47715_._171_._peg_._2971 or 47715_._171_._peg_._531) or (47715_._171_._peg_._2302 or 47715_._171_._peg_._2973 or 47715_._171_._peg_._534) or (47715_._171_._peg_._2303 or 47715_._171_._peg_._2970 or 47715_._171_._peg_._532) or (47715_._171_._peg_._1035 or 47715_._171_._peg_._1037 or 47715_._171_._peg_._1713 or 47715_._171_._peg_._1777 or 47715_._171_._peg_._2067 or 47715_._171_._peg_._2299 or 47715_._171_._peg_._2974 or 47715_._171_._peg_._3060) | -
rxn05197_c: Uracil permease | H+ [extracellular] + Uracil [extracellular] <-> H+ [cytosol] + Uracil [cytosol] | several | 2.A.40.-.- | 47715_._171_._peg_._1563 | -
rxn05155_c: ATP phosphohydrolase (polar-amino-acid-importing) | H2O [cytosol] + ATP [cytosol] + L-Glutamine [extracellular] -> ADP [cytosol] + Phosphate [cytosol] + L-Glutamine [cytosol] + H+ [cytosol] | several | 3.6.3.21, 7.4.2.1 | 47715_._171_._peg_._1536 or 47715_._171_._peg_._2730 | -
rxn05536_c: Dipeptide transport via ABC system (met-ala) | H2O [cytosol] + ATP [cytosol] + met-L-ala-L [extracellular] -> ADP [cytosol] + Phosphate [cytosol] + H+ [cytosol] + met-L-ala-L [cytosol] | several | 3.A.1.5.- | (47715_._171_._peg_._2304 or 47715_._171_._peg_._2971 or 47715_._171_._peg_._531) or (47715_._171_._peg_._2302 or 47715_._171_._peg_._2973 or 47715_._171_._peg_._534) or (47715_._171_._peg_._2303 or 47715_._171_._peg_._2970 or 47715_._171_._peg_._532) or (47715_._171_._peg_._1035 or 47715_._171_._peg_._1037 or 47715_._171_._peg_._1713 or 47715_._171_._peg_._1777 or 47715_._171_._peg_._2067 or 47715_._171_._peg_._2299 or 47715_._171_._peg_._2974 or 47715_._171_._peg_._3060) | -
rxn05546_c: Dipeptide transport via ABC system (gly-asn) | H2O [cytosol] + ATP [cytosol] + gly-asn-L [extracellular] -> ADP [cytosol] + Phosphate [cytosol] + H+ [cytosol] + gly-asn-L [cytosol] | several | 3.A.1.5.- | (47715_._171_._peg_._2304 or 47715_._171_._peg_._2971 or 47715_._171_._peg_._531) or (47715_._171_._peg_._2302 or 47715_._171_._peg_._2973 or 47715_._171_._peg_._534) or (47715_._171_._peg_._2303 or 47715_._171_._peg_._2970 or 47715_._171_._peg_._532) or (47715_._171_._peg_._1035 or 47715_._171_._peg_._1037 or 47715_._171_._peg_._1713 or 47715_._171_._peg_._1777 or 47715_._171_._peg_._2067 or 47715_._171_._peg_._2299 or 47715_._171_._peg_._2974 or 47715_._171_._peg_._3060) | -
rxn05206_c: Potassium uptake | K+ [extracellular] <-> K+ [cytosol] | several | 1.A.1.-.- | 47715_._171_._peg_._2335 | -
rxn05543_c: oligopeptide-transporting ATPase | H2O [cytosol] + ATP [cytosol] + Ala-His [extracellular] -> ADP [cytosol] + Phosphate [cytosol] + H+ [cytosol] + Ala-His [cytosol] | several | 3.6.3.23, 3.A.1.5.- | (47715_._171_._peg_._2304 or 47715_._171_._peg_._2971 or 47715_._171_._peg_._531) or (47715_._171_._peg_._2302 or 47715_._171_._peg_._2973 or 47715_._171_._peg_._534) or (47715_._171_._peg_._2303 or 47715_._171_._peg_._2970 or 47715_._171_._peg_._532) or (47715_._171_._peg_._1035 or 47715_._171_._peg_._1037 or 47715_._171_._peg_._1713 or 47715_._171_._peg_._1777 or 47715_._171_._peg_._2067 or 47715_._171_._peg_._2299 or 47715_._171_._peg_._2974 or 47715_._171_._peg_._3060) | -
rxn05177_c: thiamine transport via ABC system | H2O [cytosol] + ATP [cytosol] + Thiamin [extracellular] -> ADP [cytosol] + Phosphate [cytosol] + H+ [cytosol] + Thiamin [cytosol] | several | 7.6.2.p | 47715_._171_._peg_._780 and 47715_._171_._peg_._781 | -
rxn05593_c: Myo-inositol transporter 1 | H+ [extracellular] + L-Inositol [extracellular] <-> H+ [cytosol] + L-Inositol [cytosol] | several | - | 47715_._171_._peg_._1375 or 47715_._171_._peg_._2122 | -
rxn05467_c: CO2 transporter via diffusion | CO2 [extracellular] <-> CO2 [cytosol] | several | - | - | -
rxn05244_c: Branched chain amino acid:H+ symporter (Isoleucine) | H+ [extracellular] + L-Isoleucine [extracellular] -> H+ [cytosol] + L-Isoleucine [cytosol] | several | - | - | -
rxn05651_c: sulfate transport in via proton symport | Sulfate [extracellular] + H+ [extracellular] -> Sulfate [cytosol] + H+ [cytosol] | several | 2.A.53.-.- | - | -
rxn05148_c: Heme transport via ABC system | H2O [cytosol] + ATP [cytosol] + Heme [extracellular] -> ADP [cytosol] + Phosphate [cytosol] + Heme [cytosol] + H+ [cytosol] | several | - | - | -
rxn05663_c: L-tryptophan transport in via proton symport | L-Tryptophan [extracellular] + H+ [extracellular] -> L-Tryptophan [cytosol] + H+ [cytosol] | several | 2.A.3.1.- | - | -
rxn05303_c: ARGt2 | L-Arginine [extracellular] + H+ [extracellular] -> L-Arginine [cytosol] + H+ [cytosol] | several | - | - | -
rxn05669_c: L-valine transport in via proton symport | H+ [extracellular] + L-Valine [extracellular] -> H+ [cytosol] + L-Valine [cytosol] | several | - | - | -
rxn05255_c: folate transport via proton simport | H+ [extracellular] + Folate [extracellular] -> H+ [cytosol] + Folate [cytosol] | several | - | - | -
rxn10473_c: chlorideion transport out via diffusion | Cl- [extracellular] -> Cl- [cytosol] | several | - | - | -
rxn10181_c: NMN permease | Nicotinamide ribonucleotide [extracellular] -> Nicotinamide ribonucleotide [cytosol] | several | - | - | -
rxn12664_c: Menaquinone transport | Menaquinone 7 [extracellular] -> Menaquinone 7 [cytosol] | several | - | - | -
rxn05175_c: spermidine transport via ABC system | H2O [cytosol] + ATP [cytosol] + Spermidine [extracellular] -> ADP [cytosol] + Phosphate [cytosol] + H+ [cytosol] + Spermidine [cytosol] | several | 3.6.3.31 | - | -
rxn10180_c: Pantothenate sodium symporter | PAN [extracellular] + Na+ [extracellular] -> PAN [cytosol] + Na+ [cytosol] | several | - | - | -
rxn10161_c: Octadecanoate transport via proton symport | H+ [extracellular] + ocdca [extracellular] -> H+ [cytosol] + ocdca [cytosol] | several | - | - | -
rxn05514_c: calcium transport in/out via proton antiporter | Ca2+ [extracellular] + H+ [cytosol] -> Ca2+ [cytosol] + H+ [extracellular] | several | 2.A.19.-.- | - | -
rxn10481_c: Copper transport via ABC system | H2O [cytosol] + ATP [cytosol] + Cu2+ [extracellular] -> ADP [cytosol] + Phosphate [cytosol] + Cu2+ [cytosol] + H+ [cytosol] | several | - | 47715_._171_._peg_._1243 or 47715_._171_._peg_._2391 or 47715_._171_._peg_._2805 or 47715_._171_._peg_._55 | -
rxn05528_c: Copper-transporting ATPase | H2O [cytosol] + ATP [cytosol] + Cu2+ [cytosol] -> ADP [cytosol] + Phosphate [cytosol] + Cu2+ [extracellular] + H+ [cytosol] | several | 3.6.3.-, 3.6.3.4, 3.A.3.-.- | 47715_._171_._peg_._1243 or 47715_._171_._peg_._2391 or 47715_._171_._peg_._2805 or 47715_._171_._peg_._55 | -
rxn10571_c: Mg2+-importing ATPase | H2O [cytosol] + ATP [cytosol] + Mg [extracellular] -> ADP [cytosol] + Phosphate [cytosol] + H+ [cytosol] + Mg [cytosol] | several | 3.6.3.2, 7.2.2.m | - | -
rxn05616_c: magnesium transport in/out via permease (no H+) | Mg [cytosol] <-> Mg [extracellular] | several | 1.A.35.-.- | 47715_._171_._peg_._1204 or 47715_._171_._peg_._1773 or 47715_._171_._peg_._316 | -
rxn05160_c: monosaccharide-transporting ATPase | H2O [cytosol] + ATP [cytosol] + D-Ribose [extracellular] -> ADP [cytosol] + Phosphate [cytosol] + H+ [cytosol] + D-Ribose [cytosol] | several | 3.6.3.17 | 47715_._171_._peg_._791 and 47715_._171_._peg_._792 and 47715_._171_._peg_._793 | -
rxn05644_c: D-ribose transport out via ABC system | H2O [cytosol] + ATP [cytosol] + D-Ribose [cytosol] -> ADP [cytosol] + Phosphate [cytosol] + H+ [cytosol] + D-Ribose [extracellular] | several | 3.A.1.2.- | 47715_._171_._peg_._791 and 47715_._171_._peg_._792 and 47715_._171_._peg_._793 | -

Genes: 47715_._171_._peg_._3139, 47715_._171_._peg_._3202, 47715_._171_._peg_._3203, 47715_._171_._peg_._228, 47715_._171_._peg_._2651, 47715_._171_._peg_._2944, 47715_._171_._peg_._3237, 47715_._171_._peg_._2942, 47715_._171_._peg_._1243, 47715_._171_._peg_._2391, 47715_._171_._peg_._2805, 47715_._171_._peg_._55, 47715_._171_._peg_._1821, 47715_._171_._peg_._2304, 47715_._171_._peg_._2971, 47715_._171_._peg_._531, 47715_._171_._peg_._2302, 47715_._171_._peg_._2973, 47715_._171_._peg_._534, 47715_._171_._peg_._2303, 47715_._171_._peg_._2970, 47715_._171_._peg_._532, 47715_._171_._peg_._1035, 47715_._171_._peg_._1037, 47715_._171_._peg_._1713, 47715_._171_._peg_._1777, 47715_._171_._peg_._2067, 47715_._171_._peg_._2299, 47715_._171_._peg_._2974, 47715_._171_._peg_._3060, 47715_._171_._peg_._2754, 47715_._171_._peg_._3093, 47715_._171_._peg_._3154, 47715_._171_._peg_._1373, 47715_._171_._peg_._2477, 47715_._171_._peg_._1681, 47715_._171_._peg_._1679, 47715_._171_._peg_._1680, 47715_._171_._peg_._984, 47715_._171_._peg_._986, 47715_._171_._peg_._2139, 47715_._171_._peg_._904, 47715_._171_._peg_._2349, 47715_._171_._peg_._2171, 47715_._171_._peg_._1920, 47715_._171_._peg_._2928, 47715_._171_._peg_._706, 47715_._171_._peg_._2931, 47715_._171_._peg_._2932, 47715_._171_._peg_._2929, 47715_._171_._peg_._2930, 47715_._171_._peg_._3140, 47715_._171_._peg_._2392, 47715_._171_._peg_._2141, 47715_._171_._peg_._867, 47715_._171_._peg_._868, 47715_._171_._peg_._2166, 47715_._171_._peg_._1665, 47715_._171_._peg_._1973, 47715_._171_._peg_._1974, 47715_._171_._peg_._829, 47715_._171_._peg_._1400, 47715_._171_._peg_._665, 47715_._171_._peg_._1459, 47715_._171_._peg_._2529, 47715_._171_._peg_._58, 47715_._171_._peg_._1460, 47715_._171_._peg_._1461, 47715_._171_._peg_._2530, 47715_._171_._peg_._59, 47715_._171_._peg_._1100, 47715_._171_._peg_._392, 47715_._171_._peg_._1098, 47715_._171_._peg_._390, 47715_._171_._peg_._3076, 47715_._171_._peg_._135, 47715_._171_._peg_._516, 47715_._171_._peg_._2443, 47715_._171_._peg_._2445, 47715_._171_._peg_._1764, 47715_._171_._peg_._1658, 47715_._171_._peg_._1762, 47715_._171_._peg_._1763, 47715_._171_._peg_._1981, 47715_._171_._peg_._791, 47715_._171_._peg_._792, 47715_._171_._peg_._793, 47715_._171_._peg_._2675, 47715_._171_._peg_._3104, 47715_._171_._peg_._1144, 47715_._171_._peg_._915, 47715_._171_._peg_._1509, 47715_._171_._peg_._1641, 47715_._171_._peg_._1204, 47715_._171_._peg_._1773, 47715_._171_._peg_._316, 47715_._171_._peg_._930, 47715_._171_._peg_._2369, 47715_._171_._peg_._2370, 47715_._171_._peg_._2371, 47715_._171_._peg_._1563, 47715_._171_._peg_._1536, 47715_._171_._peg_._2730, 47715_._171_._peg_._2335, 47715_._171_._peg_._780, 47715_._171_._peg_._781, 47715_._171_._peg_._1902, 47715_._171_._peg_._1964, 47715_._171_._peg_._2287, 47715_._171_._peg_._2778, 47715_._171_._peg_._651, 47715_._171_._peg_._851, 47715_._171_._peg_._1905, 47715_._171_._peg_._1970, 47715_._171_._peg_._2291, 47715_._171_._peg_._2780, 47715_._171_._peg_._650, 47715_._171_._peg_._1904, 47715_._171_._peg_._1969, 47715_._171_._peg_._2781, 47715_._171_._peg_._624, 47715_._171_._peg_._652, 47715_._171_._peg_._849, 47715_._171_._peg_._1375, 47715_._171_._peg_._2122